pcSecKmarx (edkerk/pcSecYeastSpecies): Reactions with no subsystem (part 11 of 112)
Organism: an organism or community that the file does not name
17112 reactions and 738 genes.

- KLMA 10126 folding -> KLMA 10126 misfolding in the cytoplasm. KLMA_10126 Misfolding, no gene assigned.
- KLMA 10126 misfolding -> KLMA 10126 subunit in the cytoplasm. KLMA_10126 Misfolding, no gene assigned.
- 1036 ATP + 1036 H2O + KLMA 10126 subunit -> 1036 H+ + 1036 ADP + 1036 phosphate + 38 L-glycine + 66 L-serine + 46 L-glutamate + 23 L-glutamine + 65 L-aspartate + 31 L-alanine + 42 L-asparagine + 33 L-arginine + 48 L-threonine + 9 L-cysteine + 6 L-tryptophan + 13 L-methionine + 75 L-leucine + 68 L-valine + 69 L-isoleucine + 61 L-lysine + 31 L-proline + 16 L-histidine + 34 L-phenylalanine + 24 L-tyrosine in the cytoplasm. r_KLMA_10126_subunit_degradation, no gene assigned.
- CDP-diacylglycerol + L-serine -> CMP + phosphatidyl-L-serine in the cytoplasm. CDP-diacylglycerol:L-serine 3-phosphatidyltransferase, encoded by KLMA_20262.
- phosphatidyl-L-serine -> CO2 + phosphatidylethanolamine in the cytoplasm. Phsophatidyl-L-serine carboxy-lyase, encoded by KLMA_20751.
- CoA + phosphatidylethanolamine -> acyl-CoA + 1-acyl-sn-glycero-3-phosphoethanolamine in the cytoplasm. Acyl-CoA:1-acyl-sn-glycero-3-phosphoethanolamine O-acyltransferase, encoded by KLMA_70286.
- dihydroxyacetone phosphate + acyl-CoA -> CoA + acylglycerone phosphate in the cytoplasm. Acyl-CoA:glycerone-phosphate O-acyltransferase, encoded by KLMA_30247.
- H+ + NADPH + acylglycerone phosphate -> NADP(+) + 1-acyl-sn-glycerol 3-phosphate in the cytoplasm. acylglycerone phosphate[c]+H+[c]+NADPH[c]=>1-acyl-sn-glycerol 3-phosphate[c]+NADP(+)[c], encoded by KLMA_60542.
- dihydroxyacetone phosphate + acyl-CoA -> CoA + acylglycerone phosphate in the cytoplasm. Acyl-CoA:glycerone-phosphate O-acyltransferase, encoded by KLMA_30327.
- acyl-CoA + 1-acylglycerophosphocholine -> CoA + phosphatidylcholine in the cytoplasm. Acyl-CoA:1-acyl-sn-glycero-3-phosphocholine O-acyltransferase, encoded by KLMA_40179.
- 2 H2O + phosphatidylcholine -> 2 fatty acid + sn-glycero-3-phosphocholine in the cytoplasm. phosphatidylcholine acylhydrolase, encoded by KLMA_10260.
- H2O + sn-glycero-3-phosphocholine -> 2 H+ + glycerol 3-phosphate + choline in the cytoplasm. sn-Glycero-3-phosphocholine glycerophosphohydrolase, encoded by KLMA_40537.
- 2 H2O + phosphatidylcholine -> 2 fatty acid + sn-glycero-3-phosphocholine in the cytoplasm. phosphatidylcholine acylhydrolase, encoded by KLMA_30152.
- acyl-CoA + 1-acylglycerophosphocholine -> CoA + phosphatidylcholine in the cytoplasm. Acyl-CoA:1-acyl-sn-glycero-3-phosphocholine O-acyltransferase, encoded by KLMA_70286.
- acyl-CoA + 1-acylglycerophosphoinositol -> CoA + 1-phosphatidyl-1D-myo-inositol in the cytoplasm. acyl-CoA:1-acyl-sn-glycero-3-phosphoinositol O-acyltransferase, encoded by KLMA_40179.
- CoA + 1-phosphatidyl-1D-myo-inositol -> acyl-CoA + 1-acylglycerophosphoinositol in the cytoplasm. acyl-CoA:1-acyl-sn-glycero-3-phosphoinositol O-acyltransferase, encoded by KLMA_70286.
- acyl-CoA + 1-acylglycerophosphoinositol -> CoA + 1-phosphatidyl-1D-myo-inositol in the cytoplasm. acyl-CoA:1-acyl-sn-glycero-3-phosphoinositol O-acyltransferase, encoded by KLMA_70286.
- 1-phosphatidyl-1D-myo-inositol + G10610 -> G10619 + G00143 in the cytoplasm. 1-phosphatidyl-1D-myo-inositol[c]+G10610[c]<=>G00143[c]+G10619[c], encoded by KLMA_60067.
- G10619 + G00143 -> 1-phosphatidyl-1D-myo-inositol + G10610 in the cytoplasm. 1-phosphatidyl-1D-myo-inositol[c]+G10610[c]<=>G00143[c]+G10619[c], encoded by KLMA_60067.
- UDP-N-acetyl-alpha-D-glucosamine + 1-phosphatidyl-1D-myo-inositol -> H+ + UDP + 6-(N-acetyl-alpha-D-glucosaminyl)-1-phosphatidyl-1D-myo-inositol in the cytoplasm. N-Acetyle-Glucoseamine-transferase, no gene assigned.
- H2O + 6-(N-acetyl-alpha-D-glucosaminyl)-1-phosphatidyl-1D-myo-inositol -> H+ + acetate + 6-(alpha-D-glucosaminyl)-1-phosphatidyl-1D-myo-inositol in the cytoplasm. GPI-anchor assembly, step 2, no gene assigned.
- H2O + G00143 -> acetate + G00144 in the cytoplasm. G00143[c]+H2O[c]=>acetate[c]+G00144[c], encoded by KLMA_80045.
- palmitoyl-CoA + G00144 -> CoA + 6-(alpha-D-glucosaminyl)-O-acyl-1-phosphatidyl-1D-myo-inositol in the cytoplasm. G00144[c]+palmitoyl-CoA[c]=>6-(alpha-D-glucosaminyl)-O-acyl-1-phosphatidyl-1D-myo-inositol[c]+coenzyme A[c], encoded by KLMA_30164.
- G10617 + 6-(alpha-D-glucosaminyl)-O-acyl-1-phosphatidyl-1D-myo-inositol -> G10622 + 6-O-[alpha-D-mannosyl-(1->4)-alpha-D-glucosaminyl]-O-acyl-1-phosphatidyl-1D-myo-inositol in the cytoplasm. 6-(alpha-D-glucosaminyl)-O-acyl-1-phosphatidyl-1D-myo-inositol[c]+G10617[c]=>6-O-[alpha-D-mannosyl-(1->4)-alpha-D-glucosaminyl]-O-acyl-1-phosphatidyl-1D-myo-inositol[c]+G10622[c], encoded by KLMA_10032.
- acyl-CoA + monolysocardiolipin -> CoA + cardiolipin in the cytoplasm. acyl-CoA[c]+monolysocardiolipin[c]<=>cardiolipin[c]+coenzyme A[c], encoded by KLMA_40179.
- CoA + cardiolipin -> acyl-CoA + monolysocardiolipin in the cytoplasm. acyl-CoA[c]+monolysocardiolipin[c]<=>cardiolipin[c]+coenzyme A[c], encoded by KLMA_40179.
- acyl-CoA + monolysocardiolipin -> CoA + cardiolipin in the cytoplasm. acyl-CoA[c]+monolysocardiolipin[c]<=>cardiolipin[c]+coenzyme A[c], encoded by KLMA_70286.
- CoA + cardiolipin -> acyl-CoA + monolysocardiolipin in the cytoplasm. acyl-CoA[c]+monolysocardiolipin[c]<=>cardiolipin[c]+coenzyme A[c], encoded by KLMA_70286.
- acyl-CoA + sphinganine -> CoA + dihydroceramide in the cytoplasm. acyl-CoA:sphingosine N-acyltransferase, encoded by KLMA_30063.
- H2O + dihydroceramide -> fatty acid + sphinganine in the cytoplasm. N-acylsphingosine amidohydrolase, encoded by KLMA_10782.
- ATP + sphinganine -> H+ + ADP + sphinganine 1-phosphate in the cytoplasm. ATP:sphinganine 1-phosphotransferase, encoded by KLMA_40194.
- H2O + sphinganine 1-phosphate -> phosphate + sphinganine in the cytoplasm. 3-sn-phosphatidate phosphohydrolase, encoded by KLMA_30412.
- acyl-CoA + sphinganine -> CoA + dihydroceramide in the cytoplasm. acyl-CoA:sphingosine N-acyltransferase, encoded by KLMA_80123.
- H+ + NADPH + oxygen + dihydroceramide -> H2O + NADP(+) + phytoceramide in the cytoplasm. Dihydroceramide, NADPH: oxygen oxidoreductase (4-hydroxylating), encoded by KLMA_30430.
- H2O + phytoceramide -> fatty acid + phytosphingosine in the cytoplasm. Phytoceramide amidohydrolase, encoded by KLMA_10782.
- H+ + NADPH + oxygen + sphinganine -> H2O + NADP(+) + phytosphingosine in the cytoplasm. Sphinganine, NADPH: oxygen oxidoreductase (4-hydroxylating), encoded by KLMA_30430.
- H2O + sphinganine 1-phosphate -> phosphate + sphinganine in the cytoplasm. 3-sn-phosphatidate phosphohydrolase, encoded by KLMA_10342.
- H2O + sphinganine 1-phosphate -> phosphate + sphinganine in the cytoplasm. 3-sn-phosphatidate phosphohydrolase, encoded by KLMA_10078.
- H2O + sphinganine 1-phosphate -> phosphate + sphinganine in the cytoplasm. 3-sn-phosphatidate phosphohydrolase, encoded by KLMA_20679.
- H+ + AMP + diphosphate + acyl-CoA -> ATP + CoA + fatty acid in the cytoplasm. acyl-CoA synthesis, encoded by KLMA_30088.
- H+ + AMP + diphosphate + acyl-CoA -> ATP + CoA + fatty acid in the cytoplasm. acyl-CoA synthesis, encoded by KLMA_70312.
- H2O + 1-acyl-sn-glycero-3-phosphoethanolamine -> fatty acid + sn-glycero-3-phosphoethanolamine in the cytoplasm. 1-Acyl-sn-glycero-3-phosphoethanolamine aldehydohydrolase, encoded by KLMA_50177.
- H2O + 1-acyl-sn-glycero-3-phosphoethanolamine -> fatty acid + sn-glycero-3-phosphoethanolamine in the cytoplasm. 1-Acyl-sn-glycero-3-phosphoethanolamine aldehydohydrolase, encoded by KLMA_10260.
- H2O + 1-acyl-sn-glycero-3-phosphoethanolamine -> fatty acid + sn-glycero-3-phosphoethanolamine in the cytoplasm. 1-Acyl-sn-glycero-3-phosphoethanolamine aldehydohydrolase, encoded by KLMA_30152.
- phosphatidylethanolamine + 6-O-{alpha-D-mannosyl-(1->2)-alpha-D-mannosyl-(1->6)-2-O-[(2-aminoethyl)phosphoryl]-alpha-D-mannosyl-(1->4)-alpha-D-glucosaminyl}-O-acyl-1-phosphatidyl-1D-myo-inositol -> diglyceride + 6-[6-(2-aminoethylphosphoryl)-alpha-mannosyl-(1->6)-2-(2-aminoethylphosphoryl)-alpha-mannosyl-(1->6)-alpha-2-(2-aminoethylphosphoryl)mannosyl-(1->4)-alpha-glucosaminyl]-O-acyl-1-phosphatidyl-1D-myo-inositol in the cytoplasm. 6-O-{alpha-D-mannosyl-(1->2)-alpha-D-mannosyl-(1->6)-2-O-[(2-aminoethyl)phosphoryl]-alpha-D-mannosyl-(1->4)-alpha-D-glucosaminyl}-O-acyl-1-phosphatidyl-1D-myo-inositol[c]+phosphatidylethanolamine[c]=>6-[6-(2-aminoethylphosphoryl)-alpha-mannosyl-(1->6)-2-(2-aminoethylphosphoryl)-alpha-mannosyl-(1->6)-alpha-2-(2-aminoethylphosphoryl)mannosyl-(1->4)-alpha-glucosaminyl]-O-acyl-1-phosphatidyl-1D-myo-inositol[c]+diglyceride[c], encoded by KLMA_30302.
- CMP-2-aminoethylphosphonate + diglyceride -> H+ + CMP + diacylglyceryl-2-aminoethylphosphonate in the cytoplasm. CMP-2-aminoethylphosphonate:1,2-diacylglycerol ethanolaminephosphotransferase, encoded by KLMA_60263.
- diglyceride + G00141 -> phosphatidylethanolamine + G00140 in the cytoplasm. G00140[c]+phosphatidylethanolamine[c]<=>diglyceride[c]+G00141[c], encoded by KLMA_30302.
- phosphatidylethanolamine + G00140 -> diglyceride + G00141 in the cytoplasm. G00140[c]+phosphatidylethanolamine[c]<=>diglyceride[c]+G00141[c], encoded by KLMA_30302.
- phosphatidyl-L-serine -> CO2 + phosphatidylethanolamine in the cytoplasm. Phsophatidyl-L-serine carboxy-lyase, encoded by KLMA_30194.
- acetyl-CoA + L-serine -> CoA + O-acetyl-L-serine in the cytoplasm. acetyl-CoA:L-serine O-acetyltransferase, no gene assigned.
- H+ + thiosulfate + O-acetyl-L-serine -> acetate + S-sulfo-L-cysteine in the cytoplasm. O3-Acetyl-L-serine acetate-lyase (adding hydrogen sulfide), encoded by KLMA_40510.
- TRX1 + thiosulfate + O-acetyl-L-serine -> acetate + sulphite + TRX1 disulphide + L-cysteine in the cytoplasm. O3-acetyl-L-serine:thiosulfate 2-amino-2-carboxyethyltransferase (reducing, L-cysteine-forming);, encoded by KLMA_40047.
- sulphite + mercaptopyruvate -> H+ + pyruvate + thiosulfate in the cytoplasm. 3-Mercaptopyruvate:cyanide sulfurtransferase, encoded by KLMA_30449.
- TRX1 + thiosulfate + O-acetyl-L-serine -> acetate + sulphite + TRX1 disulphide + L-cysteine in the cytoplasm. O3-acetyl-L-serine:thiosulfate 2-amino-2-carboxyethyltransferase (reducing, L-cysteine-forming);, encoded by KLMA_10677.
- TRX1 + thiosulfate + O-acetyl-L-serine -> acetate + sulphite + TRX1 disulphide + L-cysteine in the cytoplasm. O3-acetyl-L-serine:thiosulfate 2-amino-2-carboxyethyltransferase (reducing, L-cysteine-forming);, encoded by KLMA_50076.
- L-serine -> H2O + dehydroalanine in the cytoplasm. L-serine[c]<=>dehydroalanine[c]+H2O[c], encoded by KLMA_10018.
- H2O + dehydroalanine -> L-serine in the cytoplasm. L-serine[c]<=>dehydroalanine[c]+H2O[c], encoded by KLMA_10018.
- L-serine -> H2O + dehydroalanine in the cytoplasm. L-serine[c]<=>dehydroalanine[c]+H2O[c], encoded by KLMA_20637.
- H2O + dehydroalanine -> L-serine in the cytoplasm. L-serine[c]<=>dehydroalanine[c]+H2O[c], encoded by KLMA_20637.
- L-serine + indole -> H2O + L-tryptophan in the cytoplasm. L-serine hydro-lyase (adding indole; L-tryptophan-forming), encoded by KLMA_20046.
- ATP + L-tryptophan + tRNA(Trp), cytoplasmic -> AMP + diphosphate + Trp-tRNA(Trp) in the cytoplasm. L-Tryptophan -tRNA(Trp) ligase (AMP-forming), encoded by KLMA_50269.
- 1499 ATP + 2998 H2O + 1499 GTP + 37 Val-tRNA(Val) + 42 Ile-tRNA(Ile) + 70 Leu-tRNA(Leu) + 14 Trp-tRNA(Trp) + 13 Met-tRNA(Met) + 6 Cys-tRNA(Cys) + 16 His-tRNA(His) + 26 Tyr-tRNA(Tyr) + 48 Ala-tRNA(Ala) + 43 Asn-tRNA(Asn) + 28 Gln-tRNA(Gln) + 32 Gly-tRNA(Gly) + 80 Lys-tRNA(Lys) + 37 Phe-tRNA(Phe) + 25 Pro-tRNA(Pro) + 59 Ser-tRNA(Ser) + 34 Thr-tRNA(Thr) + 51 Asp-tRNA(Asp) + 27 s_0428 + 61 s_0748 -> 2998 H+ + 1499 ADP + 2998 phosphate + 1499 GDP + 37 tRNA(Val), cytoplasmic + 42 tRNA(Ile), cytoplasmic + 70 tRNA(Leu), cytoplasmic + 14 tRNA(Trp), cytoplasmic + 13 tRNA(Met), cytoplasmic + 6 tRNA(Cys), cytoplasmic + 16 tRNA(His), cytoplasmic + 26 tRNA(Tyr), cytoplasmic + 48 tRNA(Ala), cytoplasmic + 43 tRNA(Asn), cytoplasmic + 28 tRNA(Gln), cytoplasmic + 32 tRNA(Gly), cytoplasmic + 80 tRNA(Lys), cytoplasmic + 37 tRNA(Phe), cytoplasmic + 25 tRNA(Pro), cytoplasmic + 59 tRNA(Ser), cytoplasmic + 34 tRNA(Thr), cytoplasmic + 51 tRNA(Asp), cytoplasmic + KLMA 10137 peptide + 27 s_1583 + 61 s_1591 in the cytoplasm. r_KLMA_10137_peptide_translation, no gene assigned.
- KLMA 10137 peptide -> KLMA 10137 folding in the cytoplasm. KLMA_10137 folding into c, no gene assigned.
- KLMA 10137 folding -> r 1097 complex in the cytoplasm. r_1097_complex_formation, no gene assigned.
- KLMA 10137 folding -> r 1098 complex in the cytoplasm. r_1098_complex_formation, no gene assigned.
- KLMA 10137 folding -> KLMA 10137 misfolding in the cytoplasm. KLMA_10137 Misfolding, no gene assigned.
- KLMA 10137 misfolding -> KLMA 10137 subunit in the cytoplasm. KLMA_10137 Misfolding, no gene assigned.
- 972 ATP + 972 H2O + KLMA 10137 subunit -> 972 H+ + 972 ADP + 972 phosphate + 32 L-glycine + 59 L-serine + 61 L-glutamate + 28 L-glutamine + 51 L-aspartate + 48 L-alanine + 43 L-asparagine + 27 L-arginine + 34 L-threonine + 6 L-cysteine + 14 L-tryptophan + 13 L-methionine + 70 L-leucine + 37 L-valine + 42 L-isoleucine + 80 L-lysine + 25 L-proline + 16 L-histidine + 37 L-phenylalanine + 26 L-tyrosine in the cytoplasm. r_KLMA_10137_subunit_degradation, no gene assigned.
- ATP + L-serine + tRNA(Ser), cytoplasmic -> H+ + AMP + diphosphate + Ser-tRNA(Ser) in the cytoplasm. L-Serine:tRNA(Ser) ligase (AMP-forming), encoded by KLMA_10524.
- 1597 ATP + 3194 H2O + 1597 GTP + 41 Val-tRNA(Val) + 49 Ile-tRNA(Ile) + 70 Leu-tRNA(Leu) + 9 Trp-tRNA(Trp) + 19 Met-tRNA(Met) + 9 Cys-tRNA(Cys) + 17 His-tRNA(His) + 18 Tyr-tRNA(Tyr) + 68 Ala-tRNA(Ala) + 37 Asn-tRNA(Asn) + 28 Gln-tRNA(Gln) + 68 Gly-tRNA(Gly) + 52 Lys-tRNA(Lys) + 33 Phe-tRNA(Phe) + 41 Pro-tRNA(Pro) + 59 Ser-tRNA(Ser) + 53 Thr-tRNA(Thr) + 47 Asp-tRNA(Asp) + 32 s_0428 + 48 s_0748 -> 3194 H+ + 1597 ADP + 3194 phosphate + 1597 GDP + 41 tRNA(Val), cytoplasmic + 49 tRNA(Ile), cytoplasmic + 70 tRNA(Leu), cytoplasmic + 9 tRNA(Trp), cytoplasmic + 19 tRNA(Met), cytoplasmic + 9 tRNA(Cys), cytoplasmic + 17 tRNA(His), cytoplasmic + 18 tRNA(Tyr), cytoplasmic + 68 tRNA(Ala), cytoplasmic + 37 tRNA(Asn), cytoplasmic + 28 tRNA(Gln), cytoplasmic + 68 tRNA(Gly), cytoplasmic + 52 tRNA(Lys), cytoplasmic + 33 tRNA(Phe), cytoplasmic + 41 tRNA(Pro), cytoplasmic + 59 tRNA(Ser), cytoplasmic + 53 tRNA(Thr), cytoplasmic + 47 tRNA(Asp), cytoplasmic + KLMA 10153 peptide + 32 s_1583 + 48 s_1591 in the cytoplasm. r_KLMA_10153_peptide_translation, no gene assigned.
- ATP + L-threonine + tRNA(Thr), cytoplasmic -> AMP + diphosphate + Thr-tRNA(Thr) in the cytoplasm. L-Threonine:tRNA(Thr) ligase (AMP-forming), encoded by KLMA_60476.
- 1839 ATP + 3678 H2O + 1839 GTP + 72 Val-tRNA(Val) + 72 Ile-tRNA(Ile) + 104 Leu-tRNA(Leu) + 12 Trp-tRNA(Trp) + 21 Met-tRNA(Met) + 7 Cys-tRNA(Cys) + 14 His-tRNA(His) + 32 Tyr-tRNA(Tyr) + 66 Ala-tRNA(Ala) + 41 Asn-tRNA(Asn) + 25 Gln-tRNA(Gln) + 63 Gly-tRNA(Gly) + 60 Lys-tRNA(Lys) + 50 Phe-tRNA(Phe) + 24 Pro-tRNA(Pro) + 79 Ser-tRNA(Ser) + 56 Thr-tRNA(Thr) + 43 Asp-tRNA(Asp) + 25 s_0428 + 53 s_0748 -> 3678 H+ + 1839 ADP + 3678 phosphate + 1839 GDP + 72 tRNA(Val), cytoplasmic + 72 tRNA(Ile), cytoplasmic + 104 tRNA(Leu), cytoplasmic + 12 tRNA(Trp), cytoplasmic + 21 tRNA(Met), cytoplasmic + 7 tRNA(Cys), cytoplasmic + 14 tRNA(His), cytoplasmic + 32 tRNA(Tyr), cytoplasmic + 66 tRNA(Ala), cytoplasmic + 41 tRNA(Asn), cytoplasmic + 25 tRNA(Gln), cytoplasmic + 63 tRNA(Gly), cytoplasmic + 60 tRNA(Lys), cytoplasmic + 50 tRNA(Phe), cytoplasmic + 24 tRNA(Pro), cytoplasmic + 79 tRNA(Ser), cytoplasmic + 56 tRNA(Thr), cytoplasmic + 43 tRNA(Asp), cytoplasmic + KLMA 10155 peptide + 25 s_1583 + 53 s_1591 in the cytoplasm. r_KLMA_10155_peptide_translation, no gene assigned.
- KLMA 10155 peptide -> KLMA 10155 translocate 1 in the cytoplasm. KLMA_10155_Post_translation_PSTA_sec_RAC_complex, no gene assigned.
- ATP + H2O + KLMA 10155 translocate 1 -> H+ + ADP + phosphate + KLMA 10155 translocate 2 in the cytoplasm. KLMA_10155_Post_translation_PSTA_sec_Ssa1_Ydj1_Snl1_complex, no gene assigned.
- KLMA 10155 translocate 2 -> KLMA 10155 translocate 3 in the cytoplasm. KLMA_10155_Post_translation_PSTA_sec_SEC61SEC63C_complex, no gene assigned.
- ATP + L-tyrosine + tRNA(Tyr), cytoplasmic -> AMP + diphosphate + Tyr-tRNA(Tyr) in the cytoplasm. L-Tyrosine:tRNA(Tyr) ligase (AMP-forming), encoded by KLMA_10797.
- 673 ATP + 1346 H2O + 673 GTP + 34 Val-tRNA(Val) + 27 Ile-tRNA(Ile) + 22 Leu-tRNA(Leu) + 2 Trp-tRNA(Trp) + 5 Met-tRNA(Met) + 3 Cys-tRNA(Cys) + 13 His-tRNA(His) + 10 Tyr-tRNA(Tyr) + 19 Ala-tRNA(Ala) + 14 Asn-tRNA(Asn) + 17 Gln-tRNA(Gln) + 21 Gly-tRNA(Gly) + 25 Lys-tRNA(Lys) + 12 Phe-tRNA(Phe) + 10 Pro-tRNA(Pro) + 30 Ser-tRNA(Ser) + 22 Thr-tRNA(Thr) + 19 Asp-tRNA(Asp) + 7 s_0428 + 24 s_0748 -> 1346 H+ + 673 ADP + 1346 phosphate + 673 GDP + 34 tRNA(Val), cytoplasmic + 27 tRNA(Ile), cytoplasmic + 22 tRNA(Leu), cytoplasmic + 2 tRNA(Trp), cytoplasmic + 5 tRNA(Met), cytoplasmic + 3 tRNA(Cys), cytoplasmic + 13 tRNA(His), cytoplasmic + 10 tRNA(Tyr), cytoplasmic + 19 tRNA(Ala), cytoplasmic + 14 tRNA(Asn), cytoplasmic + 17 tRNA(Gln), cytoplasmic + 21 tRNA(Gly), cytoplasmic + 25 tRNA(Lys), cytoplasmic + 12 tRNA(Phe), cytoplasmic + 10 tRNA(Pro), cytoplasmic + 30 tRNA(Ser), cytoplasmic + 22 tRNA(Thr), cytoplasmic + 19 tRNA(Asp), cytoplasmic + KLMA 10157 peptide + 7 s_1583 + 24 s_1591 in the cytoplasm. r_KLMA_10157_peptide_translation, no gene assigned.
- KLMA 10157 peptide -> KLMA 10157 folding in the cytoplasm. KLMA_10157 folding into c, no gene assigned.
- KLMA 10157 folding -> r 0058 fwd complex in the cytoplasm. r_0058_fwd_complex_formation, no gene assigned.
- KLMA 10157 folding -> r 0058 rvs complex in the cytoplasm. r_0058_rvs_complex_formation, no gene assigned.
- KLMA 10157 folding -> r 0069 complex in the cytoplasm. r_0069_complex_formation, no gene assigned.
- KLMA 10157 folding -> KLMA 10157 misfolding in the cytoplasm. KLMA_10157 Misfolding, no gene assigned.
- KLMA 10157 misfolding -> KLMA 10157 subunit in the cytoplasm. KLMA_10157 Misfolding, no gene assigned.
- 435 ATP + 435 H2O + KLMA 10157 subunit -> 435 H+ + 435 ADP + 435 phosphate + 21 L-glycine + 30 L-serine + 24 L-glutamate + 17 L-glutamine + 19 L-aspartate + 19 L-alanine + 14 L-asparagine + 7 L-arginine + 22 L-threonine + 3 L-cysteine + 2 L-tryptophan + 5 L-methionine + 22 L-leucine + 34 L-valine + 27 L-isoleucine + 25 L-lysine + 10 L-proline + 13 L-histidine + 12 L-phenylalanine + 10 L-tyrosine in the cytoplasm. r_KLMA_10157_subunit_degradation, no gene assigned.
- L-serine + selenohomocysteine -> H2O + L-selenocystathionine in the cytoplasm. L-Serine hydro-lyase (adding homocysteine), encoded by KLMA_20288.
- H2O + L-selenocystathionine -> pyruvate + ammonium + selenohomocysteine in the cytoplasm. Selenocystathionine L-homocysteine-lyase (deaminating), encoded by KLMA_30325.
- 5-methyltetrahydropteroyltri-L-glutamic acid + selenohomocysteine -> tetrahydropteroyltri-L-glutamic acid + L-selenomethionine in the cytoplasm. 5-methyltetrahydropteroyltri-L-glutamate:L-selenohomocysteine Se-methyltransferase, encoded by KLMA_80348.
- H2O + L-selenomethionine -> ammonium + 2-oxobutanoate + methaneselenol in the cytoplasm. Selenomethionine methanethiol-lyase (deaminating), encoded by KLMA_20354.
- H2O + L-selenomethionine -> ammonium + 2-oxobutanoate + methaneselenol in the cytoplasm. Selenomethionine methanethiol-lyase (deaminating), encoded by KLMA_80406.
- 2-oxoglutarate + L-tyrosine -> L-glutamate + 3-(4-hydroxyphenyl)pyruvate in the cytoplasm. L-tyrosine:2-oxoglutarate aminotransferase, encoded by KLMA_20259.
- 2-oxoglutarate + L-tyrosine -> L-glutamate + 3-(4-hydroxyphenyl)pyruvate in the cytoplasm. L-tyrosine:2-oxoglutarate aminotransferase, encoded by KLMA_50151.
- ATP + L-tyrosine + tRNA(Tyr), cytoplasmic -> AMP + diphosphate + Tyr-tRNA(Tyr) in the cytoplasm. L-Tyrosine:tRNA(Tyr) ligase (AMP-forming), encoded by KLMA_30211.
- 709 ATP + 1418 H2O + 709 GTP + 34 Val-tRNA(Val) + 24 Ile-tRNA(Ile) + 36 Leu-tRNA(Leu) + 8 Trp-tRNA(Trp) + 9 Met-tRNA(Met) + 5 Cys-tRNA(Cys) + 9 His-tRNA(His) + 22 Tyr-tRNA(Tyr) + 24 Ala-tRNA(Ala) + 13 Asn-tRNA(Asn) + 11 Gln-tRNA(Gln) + 20 Gly-tRNA(Gly) + 22 Lys-tRNA(Lys) + 25 Phe-tRNA(Phe) + 16 Pro-tRNA(Pro) + 17 Ser-tRNA(Ser) + 28 Thr-tRNA(Thr) + 8 Asp-tRNA(Asp) + 12 s_0428 + 11 s_0748 -> 1418 H+ + 709 ADP + 1418 phosphate + 709 GDP + 34 tRNA(Val), cytoplasmic + 24 tRNA(Ile), cytoplasmic + 36 tRNA(Leu), cytoplasmic + 8 tRNA(Trp), cytoplasmic + 9 tRNA(Met), cytoplasmic + 5 tRNA(Cys), cytoplasmic + 9 tRNA(His), cytoplasmic + 22 tRNA(Tyr), cytoplasmic + 24 tRNA(Ala), cytoplasmic + 13 tRNA(Asn), cytoplasmic + 11 tRNA(Gln), cytoplasmic + 20 tRNA(Gly), cytoplasmic + 22 tRNA(Lys), cytoplasmic + 25 tRNA(Phe), cytoplasmic + 16 tRNA(Pro), cytoplasmic + 17 tRNA(Ser), cytoplasmic + 28 tRNA(Thr), cytoplasmic + 8 tRNA(Asp), cytoplasmic + KLMA 10159 peptide + 12 s_1583 + 11 s_1591 in the cytoplasm. r_KLMA_10159_peptide_translation, no gene assigned.
- KLMA 10159 peptide -> KLMA 10159 translocate 1 in the cytoplasm. KLMA_10159_Post_translation_PSTA_sec_RAC_complex, no gene assigned.
- ATP + H2O + KLMA 10159 translocate 1 -> H+ + ADP + phosphate + KLMA 10159 translocate 2 in the cytoplasm. KLMA_10159_Post_translation_PSTA_sec_Ssa1_Ydj1_Snl1_complex, no gene assigned.
- KLMA 10159 translocate 2 -> KLMA 10159 translocate 3 in the cytoplasm. KLMA_10159_Post_translation_PSTA_sec_SEC61SEC63C_complex, no gene assigned.
- ATP + L-valine + tRNA(Val), cytoplasmic -> AMP + diphosphate + Val-tRNA(Val) in the cytoplasm. L-Valine:tRNAVal ligase (AMP-forming), encoded by KLMA_50431.
- 657 ATP + 1314 H2O + 657 GTP + 16 Val-tRNA(Val) + 29 Ile-tRNA(Ile) + 29 Leu-tRNA(Leu) + 7 Trp-tRNA(Trp) + 9 Met-tRNA(Met) + 3 Cys-tRNA(Cys) + 12 His-tRNA(His) + 10 Tyr-tRNA(Tyr) + 16 Ala-tRNA(Ala) + 18 Asn-tRNA(Asn) + 12 Gln-tRNA(Gln) + 15 Gly-tRNA(Gly) + 29 Lys-tRNA(Lys) + 15 Phe-tRNA(Phe) + 15 Pro-tRNA(Pro) + 26 Ser-tRNA(Ser) + 17 Thr-tRNA(Thr) + 18 Asp-tRNA(Asp) + 10 s_0428 + 22 s_0748 -> 1314 H+ + 657 ADP + 1314 phosphate + 657 GDP + 16 tRNA(Val), cytoplasmic + 29 tRNA(Ile), cytoplasmic + 29 tRNA(Leu), cytoplasmic + 7 tRNA(Trp), cytoplasmic + 9 tRNA(Met), cytoplasmic + 3 tRNA(Cys), cytoplasmic + 12 tRNA(His), cytoplasmic + 10 tRNA(Tyr), cytoplasmic + 16 tRNA(Ala), cytoplasmic + 18 tRNA(Asn), cytoplasmic + 12 tRNA(Gln), cytoplasmic + 15 tRNA(Gly), cytoplasmic + 29 tRNA(Lys), cytoplasmic + 15 tRNA(Phe), cytoplasmic + 15 tRNA(Pro), cytoplasmic + 26 tRNA(Ser), cytoplasmic + 17 tRNA(Thr), cytoplasmic + 18 tRNA(Asp), cytoplasmic + KLMA 10163 peptide + 10 s_1583 + 22 s_1591 in the cytoplasm. r_KLMA_10163_peptide_translation, no gene assigned.
- 615 ATP + 1230 H2O + 615 GTP + 24 Val-tRNA(Val) + 30 Ile-tRNA(Ile) + 38 Leu-tRNA(Leu) + 5 Trp-tRNA(Trp) + 8 Met-tRNA(Met) + 4 Cys-tRNA(Cys) + 7 His-tRNA(His) + 13 Tyr-tRNA(Tyr) + 14 Ala-tRNA(Ala) + 16 Asn-tRNA(Asn) + 13 Gln-tRNA(Gln) + 17 Gly-tRNA(Gly) + 8 Lys-tRNA(Lys) + 21 Phe-tRNA(Phe) + 14 Pro-tRNA(Pro) + 33 Ser-tRNA(Ser) + 11 Thr-tRNA(Thr) + 12 Asp-tRNA(Asp) + 9 s_0428 + 10 s_0748 -> 1230 H+ + 615 ADP + 1230 phosphate + 615 GDP + 24 tRNA(Val), cytoplasmic + 30 tRNA(Ile), cytoplasmic + 38 tRNA(Leu), cytoplasmic + 5 tRNA(Trp), cytoplasmic + 8 tRNA(Met), cytoplasmic + 4 tRNA(Cys), cytoplasmic + 7 tRNA(His), cytoplasmic + 13 tRNA(Tyr), cytoplasmic + 14 tRNA(Ala), cytoplasmic + 16 tRNA(Asn), cytoplasmic + 13 tRNA(Gln), cytoplasmic + 17 tRNA(Gly), cytoplasmic + 8 tRNA(Lys), cytoplasmic + 21 tRNA(Phe), cytoplasmic + 14 tRNA(Pro), cytoplasmic + 33 tRNA(Ser), cytoplasmic + 11 tRNA(Thr), cytoplasmic + 12 tRNA(Asp), cytoplasmic + KLMA 10169 peptide + 9 s_1583 + 10 s_1591 in the cytoplasm. r_KLMA_10169_peptide_translation, no gene assigned.
- KLMA 10169 peptide -> KLMA 10169 translocate 1 in the cytoplasm. KLMA_10169 signal peptide recognition, no gene assigned.
- KLMA 10169 translocate 1 -> KLMA 10169 translocate 2 in the cytoplasm. KLMA_10169 signal peptide recognition, no gene assigned.
- 2 H2O + 2 GTP + KLMA 10169 translocate 2 -> H+ + 2 phosphate + 2 GDP + KLMA 10169 translocate 3 in the cytoplasm. Biding of KLMA_10169-SRPC-SRC to the translocator SEC61C SRCPC and SRC dissociation, no gene assigned.
- 2 H2O + 2 GTP + KLMA 10169 translocate 2 -> H+ + 2 phosphate + 2 GDP + KLMA 10169 translocate 3 in the cytoplasm. Biding of KLMA_10169-SRPC-SRC to the translocator SEC61C alternative SRCPC and SRC dissociation, no gene assigned.
- 989 ATP + 1978 H2O + 989 GTP + 30 Val-tRNA(Val) + 40 Ile-tRNA(Ile) + 39 Leu-tRNA(Leu) + 2 Trp-tRNA(Trp) + 11 Met-tRNA(Met) + 6 Cys-tRNA(Cys) + 15 His-tRNA(His) + 12 Tyr-tRNA(Tyr) + 35 Ala-tRNA(Ala) + 19 Asn-tRNA(Asn) + 34 Gln-tRNA(Gln) + 29 Gly-tRNA(Gly) + 34 Lys-tRNA(Lys) + 13 Phe-tRNA(Phe) + 29 Pro-tRNA(Pro) + 43 Ser-tRNA(Ser) + 25 Thr-tRNA(Thr) + 31 Asp-tRNA(Asp) + 19 s_0428 + 28 s_0748 -> 1978 H+ + 989 ADP + 1978 phosphate + 989 GDP + 30 tRNA(Val), cytoplasmic + 40 tRNA(Ile), cytoplasmic + 39 tRNA(Leu), cytoplasmic + 2 tRNA(Trp), cytoplasmic + 11 tRNA(Met), cytoplasmic + 6 tRNA(Cys), cytoplasmic + 15 tRNA(His), cytoplasmic + 12 tRNA(Tyr), cytoplasmic + 35 tRNA(Ala), cytoplasmic + 19 tRNA(Asn), cytoplasmic + 34 tRNA(Gln), cytoplasmic + 29 tRNA(Gly), cytoplasmic + 34 tRNA(Lys), cytoplasmic + 13 tRNA(Phe), cytoplasmic + 29 tRNA(Pro), cytoplasmic + 43 tRNA(Ser), cytoplasmic + 25 tRNA(Thr), cytoplasmic + 31 tRNA(Asp), cytoplasmic + KLMA 10176 peptide + 19 s_1583 + 28 s_1591 in the cytoplasm. r_KLMA_10176_peptide_translation, no gene assigned.
- KLMA 10176 peptide -> KLMA 10176 folding in the cytoplasm. KLMA_10176 folding into c, no gene assigned.
- KLMA 10176 folding -> r 0057 4 complex in the cytoplasm. r_0057_4_complex_formation, no gene assigned.
- KLMA 10176 folding -> KLMA 10176 misfolding in the cytoplasm. KLMA_10176 Misfolding, no gene assigned.
- KLMA 10176 misfolding -> KLMA 10176 subunit in the cytoplasm. KLMA_10176 Misfolding, no gene assigned.
- 640 ATP + 640 H2O + KLMA 10176 subunit -> 640 H+ + 640 ADP + 640 phosphate + 29 L-glycine + 43 L-serine + 28 L-glutamate + 34 L-glutamine + 31 L-aspartate + 35 L-alanine + 19 L-asparagine + 19 L-arginine + 25 L-threonine + 6 L-cysteine + 2 L-tryptophan + 11 L-methionine + 39 L-leucine + 30 L-valine + 40 L-isoleucine + 34 L-lysine + 29 L-proline + 15 L-histidine + 13 L-phenylalanine + 12 L-tyrosine in the cytoplasm. r_KLMA_10176_subunit_degradation, no gene assigned.
- 779 ATP + 1558 H2O + 779 GTP + 31 Val-tRNA(Val) + 30 Ile-tRNA(Ile) + 31 Leu-tRNA(Leu) + 5 Trp-tRNA(Trp) + 8 Met-tRNA(Met) + 9 Cys-tRNA(Cys) + 9 His-tRNA(His) + 10 Tyr-tRNA(Tyr) + 35 Ala-tRNA(Ala) + 21 Asn-tRNA(Asn) + 11 Gln-tRNA(Gln) + 30 Gly-tRNA(Gly) + 31 Lys-tRNA(Lys) + 14 Phe-tRNA(Phe) + 16 Pro-tRNA(Pro) + 21 Ser-tRNA(Ser) + 19 Thr-tRNA(Thr) + 17 Asp-tRNA(Asp) + 11 s_0428 + 30 s_0748 -> 1558 H+ + 779 ADP + 1558 phosphate + 779 GDP + 31 tRNA(Val), cytoplasmic + 30 tRNA(Ile), cytoplasmic + 31 tRNA(Leu), cytoplasmic + 5 tRNA(Trp), cytoplasmic + 8 tRNA(Met), cytoplasmic + 9 tRNA(Cys), cytoplasmic + 9 tRNA(His), cytoplasmic + 10 tRNA(Tyr), cytoplasmic + 35 tRNA(Ala), cytoplasmic + 21 tRNA(Asn), cytoplasmic + 11 tRNA(Gln), cytoplasmic + 30 tRNA(Gly), cytoplasmic + 31 tRNA(Lys), cytoplasmic + 14 tRNA(Phe), cytoplasmic + 16 tRNA(Pro), cytoplasmic + 21 tRNA(Ser), cytoplasmic + 19 tRNA(Thr), cytoplasmic + 17 tRNA(Asp), cytoplasmic + KLMA 10179 peptide + 11 s_1583 + 30 s_1591 in the cytoplasm. r_KLMA_10179_peptide_translation, no gene assigned.
- KLMA 10179 peptide -> KLMA 10179 folding in the cytoplasm. KLMA_10179 folding into c, no gene assigned.
- KLMA 10179 folding -> r 0355 complex in the cytoplasm. r_0355_complex_formation, no gene assigned.
- KLMA 10179 folding -> KLMA 10179 misfolding in the cytoplasm. KLMA_10179 Misfolding, no gene assigned.
- KLMA 10179 misfolding -> KLMA 10179 subunit in the cytoplasm. KLMA_10179 Misfolding, no gene assigned.
- 504 ATP + 504 H2O + KLMA 10179 subunit -> 504 H+ + 504 ADP + 504 phosphate + 30 L-glycine + 21 L-serine + 30 L-glutamate + 11 L-glutamine + 17 L-aspartate + 35 L-alanine + 21 L-asparagine + 11 L-arginine + 19 L-threonine + 9 L-cysteine + 5 L-tryptophan + 8 L-methionine + 31 L-leucine + 31 L-valine + 30 L-isoleucine + 31 L-lysine + 16 L-proline + 9 L-histidine + 14 L-phenylalanine + 10 L-tyrosine in the cytoplasm. r_KLMA_10179_subunit_degradation, no gene assigned.
- 843 ATP + 1686 H2O + 843 GTP + 34 Val-tRNA(Val) + 21 Ile-tRNA(Ile) + 41 Leu-tRNA(Leu) + 4 Trp-tRNA(Trp) + 7 Met-tRNA(Met) + 6 Cys-tRNA(Cys) + 4 His-tRNA(His) + 18 Tyr-tRNA(Tyr) + 38 Ala-tRNA(Ala) + 15 Asn-tRNA(Asn) + 17 Gln-tRNA(Gln) + 28 Gly-tRNA(Gly) + 28 Lys-tRNA(Lys) + 17 Phe-tRNA(Phe) + 20 Pro-tRNA(Pro) + 20 Ser-tRNA(Ser) + 26 Thr-tRNA(Thr) + 29 Asp-tRNA(Asp) + 19 s_0428 + 29 s_0748 -> 1686 H+ + 843 ADP + 1686 phosphate + 843 GDP + 34 tRNA(Val), cytoplasmic + 21 tRNA(Ile), cytoplasmic + 41 tRNA(Leu), cytoplasmic + 4 tRNA(Trp), cytoplasmic + 7 tRNA(Met), cytoplasmic + 6 tRNA(Cys), cytoplasmic + 4 tRNA(His), cytoplasmic + 18 tRNA(Tyr), cytoplasmic + 38 tRNA(Ala), cytoplasmic + 15 tRNA(Asn), cytoplasmic + 17 tRNA(Gln), cytoplasmic + 28 tRNA(Gly), cytoplasmic + 28 tRNA(Lys), cytoplasmic + 17 tRNA(Phe), cytoplasmic + 20 tRNA(Pro), cytoplasmic + 20 tRNA(Ser), cytoplasmic + 26 tRNA(Thr), cytoplasmic + 29 tRNA(Asp), cytoplasmic + KLMA 10180 peptide + 19 s_1583 + 29 s_1591 in the cytoplasm. r_KLMA_10180_peptide_translation, no gene assigned.
- KLMA 10180 peptide -> KLMA 10180 folding in the cytoplasm. KLMA_10180 folding into c, no gene assigned.
- KLMA 10180 folding -> r 0606 complex in the cytoplasm. r_0606_complex_formation, no gene assigned.
- KLMA 10180 folding -> KLMA 10180 misfolding in the cytoplasm. KLMA_10180 Misfolding, no gene assigned.
- KLMA 10180 misfolding -> KLMA 10180 subunit in the cytoplasm. KLMA_10180 Misfolding, no gene assigned.
- 546 ATP + 546 H2O + KLMA 10180 subunit -> 546 H+ + 546 ADP + 546 phosphate + 28 L-glycine + 20 L-serine + 29 L-glutamate + 17 L-glutamine + 29 L-aspartate + 38 L-alanine + 15 L-asparagine + 19 L-arginine + 26 L-threonine + 6 L-cysteine + 4 L-tryptophan + 7 L-methionine + 41 L-leucine + 34 L-valine + 21 L-isoleucine + 28 L-lysine + 20 L-proline + 4 L-histidine + 17 L-phenylalanine + 18 L-tyrosine in the cytoplasm. r_KLMA_10180_subunit_degradation, no gene assigned.
- 577 ATP + 1154 H2O + 577 GTP + 21 Val-tRNA(Val) + 14 Ile-tRNA(Ile) + 29 Leu-tRNA(Leu) + 3 Trp-tRNA(Trp) + 7 Met-tRNA(Met) + Cys-tRNA(Cys) + 10 His-tRNA(His) + 12 Tyr-tRNA(Tyr) + 8 Ala-tRNA(Ala) + 14 Asn-tRNA(Asn) + 11 Gln-tRNA(Gln) + 22 Gly-tRNA(Gly) + 27 Lys-tRNA(Lys) + 10 Phe-tRNA(Phe) + 14 Pro-tRNA(Pro) + 15 Ser-tRNA(Ser) + 7 Thr-tRNA(Thr) + 17 Asp-tRNA(Asp) + 14 s_0428 + 32 s_0748 -> 1154 H+ + 577 ADP + 1154 phosphate + 577 GDP + 21 tRNA(Val), cytoplasmic + 14 tRNA(Ile), cytoplasmic + 29 tRNA(Leu), cytoplasmic + 3 tRNA(Trp), cytoplasmic + 7 tRNA(Met), cytoplasmic + tRNA(Cys), cytoplasmic + 10 tRNA(His), cytoplasmic + 12 tRNA(Tyr), cytoplasmic + 8 tRNA(Ala), cytoplasmic + 14 tRNA(Asn), cytoplasmic + 11 tRNA(Gln), cytoplasmic + 22 tRNA(Gly), cytoplasmic + 27 tRNA(Lys), cytoplasmic + 10 tRNA(Phe), cytoplasmic + 14 tRNA(Pro), cytoplasmic + 15 tRNA(Ser), cytoplasmic + 7 tRNA(Thr), cytoplasmic + 17 tRNA(Asp), cytoplasmic + KLMA 10182 peptide + 14 s_1583 + 32 s_1591 in the cytoplasm. r_KLMA_10182_peptide_translation, no gene assigned.
- KLMA 10182 peptide -> KLMA 10182 folding in the cytoplasm. KLMA_10182 folding into c, no gene assigned.
- KLMA 10182 folding -> r 0024 3 fwd complex in the cytoplasm. r_0024_3_fwd_complex_formation, no gene assigned.
- KLMA 10182 folding -> r 0024 3 rvs complex in the cytoplasm. r_0024_3_rvs_complex_formation, no gene assigned.
- KLMA 10182 folding -> KLMA 10182 misfolding in the cytoplasm. KLMA_10182 Misfolding, no gene assigned.
- KLMA 10182 misfolding -> KLMA 10182 subunit in the cytoplasm. KLMA_10182 Misfolding, no gene assigned.
- 373 ATP + 373 H2O + KLMA 10182 subunit -> 373 H+ + 373 ADP + 373 phosphate + 22 L-glycine + 15 L-serine + 32 L-glutamate + 11 L-glutamine + 17 L-aspartate + 8 L-alanine + 14 L-asparagine + 14 L-arginine + 7 L-threonine + L-cysteine + 3 L-tryptophan + 7 L-methionine + 29 L-leucine + 21 L-valine + 14 L-isoleucine + 27 L-lysine + 14 L-proline + 10 L-histidine + 10 L-phenylalanine + 12 L-tyrosine in the cytoplasm. r_KLMA_10182_subunit_degradation, no gene assigned.
- 1399 ATP + 2798 H2O + 1399 GTP + 41 Val-tRNA(Val) + 38 Ile-tRNA(Ile) + 60 Leu-tRNA(Leu) + 10 Trp-tRNA(Trp) + 21 Met-tRNA(Met) + 13 Cys-tRNA(Cys) + 13 His-tRNA(His) + 25 Tyr-tRNA(Tyr) + 31 Ala-tRNA(Ala) + 38 Asn-tRNA(Asn) + 38 Gln-tRNA(Gln) + 29 Gly-tRNA(Gly) + 36 Lys-tRNA(Lys) + 38 Phe-tRNA(Phe) + 33 Pro-tRNA(Pro) + 61 Ser-tRNA(Ser) + 49 Thr-tRNA(Thr) + 45 Asp-tRNA(Asp) + 39 s_0428 + 41 s_0748 -> 2798 H+ + 1399 ADP + 2798 phosphate + 1399 GDP + 41 tRNA(Val), cytoplasmic + 38 tRNA(Ile), cytoplasmic + 60 tRNA(Leu), cytoplasmic + 10 tRNA(Trp), cytoplasmic + 21 tRNA(Met), cytoplasmic + 13 tRNA(Cys), cytoplasmic + 13 tRNA(His), cytoplasmic + 25 tRNA(Tyr), cytoplasmic + 31 tRNA(Ala), cytoplasmic + 38 tRNA(Asn), cytoplasmic + 38 tRNA(Gln), cytoplasmic + 29 tRNA(Gly), cytoplasmic + 36 tRNA(Lys), cytoplasmic + 38 tRNA(Phe), cytoplasmic + 33 tRNA(Pro), cytoplasmic + 61 tRNA(Ser), cytoplasmic + 49 tRNA(Thr), cytoplasmic + 45 tRNA(Asp), cytoplasmic + KLMA 10186 peptide + 39 s_1583 + 41 s_1591 in the cytoplasm. r_KLMA_10186_peptide_translation, no gene assigned.
- KLMA 10186 peptide -> KLMA 10186 folding in the cytoplasm. KLMA_10186 folding into c, no gene assigned.
- KLMA 10186 folding -> r 1138 2 complex in the cytoplasm. r_1138_2_complex_formation, no gene assigned.
- KLMA 10186 folding -> r 1139 2 complex in the cytoplasm. r_1139_2_complex_formation, no gene assigned.
- KLMA 10186 folding -> KLMA 10186 misfolding in the cytoplasm. KLMA_10186 Misfolding, no gene assigned.
- KLMA 10186 misfolding -> KLMA 10186 subunit in the cytoplasm. KLMA_10186 Misfolding, no gene assigned.
- 907 ATP + 907 H2O + KLMA 10186 subunit -> 907 H+ + 907 ADP + 907 phosphate + 29 L-glycine + 61 L-serine + 41 L-glutamate + 38 L-glutamine + 45 L-aspartate + 31 L-alanine + 38 L-asparagine + 39 L-arginine + 49 L-threonine + 13 L-cysteine + 10 L-tryptophan + 21 L-methionine + 60 L-leucine + 41 L-valine + 38 L-isoleucine + 36 L-lysine + 33 L-proline + 13 L-histidine + 38 L-phenylalanine + 25 L-tyrosine in the cytoplasm. r_KLMA_10186_subunit_degradation, no gene assigned.
- 613 ATP + 1226 H2O + 613 GTP + 17 Val-tRNA(Val) + 23 Ile-tRNA(Ile) + 30 Leu-tRNA(Leu) + 5 Trp-tRNA(Trp) + 4 Met-tRNA(Met) + 2 Cys-tRNA(Cys) + 4 His-tRNA(His) + 9 Tyr-tRNA(Tyr) + 16 Ala-tRNA(Ala) + 10 Asn-tRNA(Asn) + 15 Gln-tRNA(Gln) + 20 Gly-tRNA(Gly) + 28 Lys-tRNA(Lys) + 14 Phe-tRNA(Phe) + 13 Pro-tRNA(Pro) + 18 Ser-tRNA(Ser) + 18 Thr-tRNA(Thr) + 19 Asp-tRNA(Asp) + 12 s_0428 + 29 s_0748 -> 1226 H+ + 613 ADP + 1226 phosphate + 613 GDP + 17 tRNA(Val), cytoplasmic + 23 tRNA(Ile), cytoplasmic + 30 tRNA(Leu), cytoplasmic + 5 tRNA(Trp), cytoplasmic + 4 tRNA(Met), cytoplasmic + 2 tRNA(Cys), cytoplasmic + 4 tRNA(His), cytoplasmic + 9 tRNA(Tyr), cytoplasmic + 16 tRNA(Ala), cytoplasmic + 10 tRNA(Asn), cytoplasmic + 15 tRNA(Gln), cytoplasmic + 20 tRNA(Gly), cytoplasmic + 28 tRNA(Lys), cytoplasmic + 14 tRNA(Phe), cytoplasmic + 13 tRNA(Pro), cytoplasmic + 18 tRNA(Ser), cytoplasmic + 18 tRNA(Thr), cytoplasmic + 19 tRNA(Asp), cytoplasmic + KLMA 10189 peptide + 12 s_1583 + 29 s_1591 in the cytoplasm. r_KLMA_10189_peptide_translation, no gene assigned.
- KLMA 10189 peptide -> KLMA 10189 folding in the cytoplasm. KLMA_10189 folding into c, no gene assigned.
- KLMA 10189 folding -> r 0513 complex in the cytoplasm. r_0513_complex_formation, no gene assigned.
- KLMA 10189 folding -> KLMA 10189 misfolding in the cytoplasm. KLMA_10189 Misfolding, no gene assigned.
- KLMA 10189 misfolding -> KLMA 10189 subunit in the cytoplasm. KLMA_10189 Misfolding, no gene assigned.
- 396 ATP + 396 H2O + KLMA 10189 subunit -> 396 H+ + 396 ADP + 396 phosphate + 20 L-glycine + 18 L-serine + 29 L-glutamate + 15 L-glutamine + 19 L-aspartate + 16 L-alanine + 10 L-asparagine + 12 L-arginine + 18 L-threonine + 2 L-cysteine + 5 L-tryptophan + 4 L-methionine + 30 L-leucine + 17 L-valine + 23 L-isoleucine + 28 L-lysine + 13 L-proline + 4 L-histidine + 14 L-phenylalanine + 9 L-tyrosine in the cytoplasm. r_KLMA_10189_subunit_degradation, no gene assigned.
- 1067 ATP + 2134 H2O + 1067 GTP + 36 Val-tRNA(Val) + 38 Ile-tRNA(Ile) + 51 Leu-tRNA(Leu) + 7 Trp-tRNA(Trp) + 12 Met-tRNA(Met) + 9 Cys-tRNA(Cys) + 19 His-tRNA(His) + 20 Tyr-tRNA(Tyr) + 42 Ala-tRNA(Ala) + 25 Asn-tRNA(Asn) + 13 Gln-tRNA(Gln) + 43 Gly-tRNA(Gly) + 33 Lys-tRNA(Lys) + 18 Phe-tRNA(Phe) + 28 Pro-tRNA(Pro) + 33 Ser-tRNA(Ser) + 26 Thr-tRNA(Thr) + 31 Asp-tRNA(Asp) + 14 s_0428 + 35 s_0748 -> 2134 H+ + 1067 ADP + 2134 phosphate + 1067 GDP + 36 tRNA(Val), cytoplasmic + 38 tRNA(Ile), cytoplasmic + 51 tRNA(Leu), cytoplasmic + 7 tRNA(Trp), cytoplasmic + 12 tRNA(Met), cytoplasmic + 9 tRNA(Cys), cytoplasmic + 19 tRNA(His), cytoplasmic + 20 tRNA(Tyr), cytoplasmic + 42 tRNA(Ala), cytoplasmic + 25 tRNA(Asn), cytoplasmic + 13 tRNA(Gln), cytoplasmic + 43 tRNA(Gly), cytoplasmic + 33 tRNA(Lys), cytoplasmic + 18 tRNA(Phe), cytoplasmic + 28 tRNA(Pro), cytoplasmic + 33 tRNA(Ser), cytoplasmic + 26 tRNA(Thr), cytoplasmic + 31 tRNA(Asp), cytoplasmic + KLMA 10192 peptide + 14 s_1583 + 35 s_1591 in the cytoplasm. r_KLMA_10192_peptide_translation, no gene assigned.
- KLMA 10192 peptide -> KLMA 10192 folding in the cytoplasm. KLMA_10192 folding into c, no gene assigned.
- KLMA 10192 folding -> r 0497 fwd complex in the cytoplasm. r_0497_fwd_complex_formation, no gene assigned.
- KLMA 10192 folding -> r 0497 rvs complex in the cytoplasm. r_0497_rvs_complex_formation, no gene assigned.
- KLMA 10192 folding -> KLMA 10192 misfolding in the cytoplasm. KLMA_10192 Misfolding, no gene assigned.
- KLMA 10192 misfolding -> KLMA 10192 subunit in the cytoplasm. KLMA_10192 Misfolding, no gene assigned.